Organism: Saccharomyces cerevisiae
Category: Metabolite Pathway / Metabolic

## Summary
The biosynthesis of cardiolipin (CL) begins in the endoplasmic reticulum. Glycerone phosphate interacts with an NADPH resulting in the release of NADP and glycerol 3-phosphate. Glycerol 3-phosphate reacts with glycerol-3-phosphate O-acyltransferase resulting in the release of 1-acyl-sn-glycerol 3-phosphate (lysophosphatidic acid or LysoPA). The resulting compound reacts with an acyl-CoA via lysophosphatidate acyltransferase, resulting in the release of a phosphatidic acid (PA or 1,2-diacyl-sn-glycerol 3-phosphate). Phosphatidic acid is transported to the mitochondrial outer membrane. Once in, it gets transported into the mitochondrial inner membrane. The phosphatidic acid reacts with cytidine triphosphate through a phosphatidate cytidyltransferase resulting in the release of a CDP-diacylglycerol (CDP-DG). The resulting compound reacts with a glycerol 3-phosphate through a CDP-diacylglycerol-glycerol-3-phosphate 3-phosphatidyltransferase resulting in the release of cytidine monophosphate and phosphatidylglycerophosphate (PGP). PGP reacts with phosphatidylglycerophosphatase GEP4 resulting in the release of phosphatidylglycerol (PG). PG reacts with a CDP-DG through a cardiolipin synthase resulting in the release of CL and cytidine monophosphate. Cardiolipin remodelling begins with the removal of an acyl chain to form 1-monolysocardiolipin (1-MLCL) via the lipase Cld1p. This is followed by the enzyme Taz1p transferring an acyl chain from a phospholipid (e.g. phosphatidylcholine) to reform cardiolipin.

## Steps
1. Hydrogen Ion + Glycerone phosphate + NADPH => NADP + Glycerol 3-phosphate
2. (2E)-Hexadecenoyl-CoA + Glycerol 3-phosphate => Coenzyme A + 1-palmitoylglycerol 3-phosphate; enzyme: Glycerol-3-phosphate O-acyltransferase (GPT2, SCT1)
3. Palmityl-CoA + 1-palmitoylglycerol 3-phosphate => Coenzyme A + PA(10:0/14:0); enzyme: oleoyl-CoA: lysophosphatidate acyltransferase (LOA1, ALE1, TGL4, SLC1, TGL5)
4. Transport: PA(10:0/14:0) [Mitochondrial Outer Membrane] => PA(10:0/14:0) [Inner Membrane]; transporter: Ups1/Mdm35p heterodimer (UPS1, MDM35)
5. Transport: PA(10:0/14:0) [Endoplasmic Reticulum] => PA(10:0/14:0) [Mitochondrial Outer Membrane]; transporter: ERMES COMPLEX (MMM1, MDM12, MDM10, MDM34)
6. PA(10:0/14:0) + Cytidine triphosphate + Hydrogen Ion => CDP-DG(10:0/14:0) + Pyrophosphate; enzyme: Phosphatidate cytidylyltransferase (CDS1, TAM41); EC 2.7.7.41
7. CDP-DG(10:0/14:0) + Glycerol 3-phosphate => Cytidine monophosphate + PGP(16:0/16:0) + Hydrogen Ion; enzyme: CDP-diacylglycerol--glycerol-3-phosphate 3-phosphatidyltransferase (PGS1); EC 2.7.8.5
8. Water + PGP(16:0/16:0) => PG(16:0/16:0) + Phosphate; enzyme: Phosphatidylglycerophosphatase GEP4, mitochondrial (GEP4); EC 3.1.3.27
9. PG(16:0/16:0) + CDP-DG(15:1(9Z)/25:1(9Z)) => Cytidine monophosphate + Hydrogen Ion + CL(10:0/14:0/15:1(9Z)/25:1(9Z)); enzyme: Cardiolipin synthase (CMP-forming) (CRD1); EC 2.7.8.41
10. CL(10:0/14:0/15:1(9Z)/25:1(9Z)) => CL(10:0/14:0/15:1(9Z)/25:1(9Z)) (the change is not specified)
11. CL(10:0/14:0/15:1(9Z)/25:1(9Z)) => 1-MLCL(0:0/16:0/16:0/16:0); enzyme: lipase Cldp1 (CENPK1137D_3078)
12. 1-MLCL(0:0/16:0/16:0/16:0) => 2-MLCL(16:0/16:0/16:0/0:0)
13. 2-MLCL(16:0/16:0/16:0/0:0) => 2-MLCL(16:0/16:0/16:0/0:0) (the change is not specified)
14. 2-MLCL(16:0/16:0/16:0/0:0) => CL(10:0/14:0/15:1(9Z)/25:1(9Z)); enzyme: transacylase Taz1p (CENPK1137D_1833)

## Proteins
Glycerol-3-phosphate O-acyltransferase 2 (GPT2, P36148); Glycerol-3-phosphate O-acyltransferase 1 (SCT1, P32784); acyl-CoA:lyso-phospholipid acyltransferase (ALE1, Q08548); Probable 1-acyl-sn-glycerol-3-phosphate acyltransferase (SLC1, P33333); Lipase 4 (TGL4, P36165); Lysophosphatidic acid:oleoyl-CoA acyltransferase 1 (LOA1, Q06508); Lipase 5 (TGL5, Q12043); CDP-diacylglycerol--glycerol-3-phosphate 3-phosphatidyltransferase (PGS1, P25578); Phosphatidate cytidylyltransferase, mitochondrial (TAM41, P53230); Phosphatidylglycerophosphatase GEP4, mitochondrial (GEP4, P38812); Protein UPS1, mitochondrial (UPS1, Q05776); Mitochondrial distribution and morphology protein 34 (MDM34, P53083); Phosphatidate cytidylyltransferase (CDS1, P38221); Mitochondrial distribution and morphology protein 35 (MDM35, O60200); Maintenance of mitochondrial morphology protein 1 (MMM1, P41800); Mitochondrial distribution and morphology protein 10 (MDM10, P18409); Mitochondrial distribution and morphology protein 12 (MDM12, Q92328); Cardiolipin synthase (CMP-forming) (CRD1, Q07560); lipase Cldp1 (CENPK1137D_3078, N1P9W4); transacylase Taz1p (CENPK1137D_1833, N1NWI7)

## Metabolites
(2E)-Hexadecenoyl-CoA; 1-MLCL(0:0/16:0/16:0/16:0); 1-palmitoylglycerol 3-phosphate; 2-MLCL(16:0/16:0/16:0/0:0); CDP-DG(10:0/14:0); CDP-DG(15:1(9Z)/25:1(9Z)); CL(10:0/14:0/15:1(9Z)/25:1(9Z)); Coenzyme A; Cytidine monophosphate; Cytidine triphosphate; Glycerol 3-phosphate; Glycerone phosphate; Hydrogen Ion; NADP; NADPH; PA(10:0/14:0); PG(16:0/16:0); PGP(16:0/16:0); Palmityl-CoA; Phosphate; Pyrophosphate; Water

## References
PMID 8196651, PMID 7961476, PMID 15210723, PMID 7476212, PMID 8789261, PMID 9169874, PMID 11544256, PMID 8196765, PMID 24374639, PMID 7608137, PMID 1332308, PMID 8972579, PMID 8203164

Pathway: Cardiolipin Biosynthesis CL(10:0/14:0/15:1(9Z)/25:1(9Z)) (SMP0003279, PW004077)